# Fatty acid metabolism - Anthonomus grandis grandis (boll weevil)
KEGG pathway agrg01212
Organism: Anthonomus grandis grandis (boll weevil) (Eukaryotes > Animals > Insects > Coleoptera)
Genes are placed on KEGG's reference pathway by orthology. The organism may not use every step.
Only part of this genome's gene assignments is listed here.
Class: Pathway map

Fatty acid biosynthesis, elongation (module M00083, complete in this genome):
1) Acetyl-[acyl-carrier protein] + Malonyl-[acyl-carrier protein] => Acetoacetyl-[acp]. Acetyl-[acyl-carrier protein] + Malonyl-[acyl-carrier protein] <=> Acetoacetyl-[acp] + CO2 + Acyl-carrier protein (R04355, EC 2.3.1.179, 2.3.1.85). Catalysed by fatty acid synthase, animal type: 126734800, 126738221, FASN1 (126740024); 3-oxoacyl-[acyl-carrier-protein] synthase II: 126746075.
2) Acetoacetyl-[acp] => (3R)-3-Hydroxybutanoyl-[acyl-carrier protein]. (3R)-3-Hydroxybutanoyl-[acyl-carrier protein] + NADP+ <=> Acetoacetyl-[acp] + NADPH + H+ (R04533, EC 2.3.1.85). Catalysed by fatty acid synthase, animal type: 126734800, 126738221, FASN1.
3) (3R)-3-Hydroxybutanoyl-[acyl-carrier protein] => But-2-enoyl-[acyl-carrier protein]. (3R)-3-Hydroxybutanoyl-[acyl-carrier protein] <=> But-2-enoyl-[acyl-carrier protein] + H2O (R04428, EC 2.3.1.85). Catalysed by fatty acid synthase, animal type: 126734800, 126738221, FASN1.
4) But-2-enoyl-[acyl-carrier protein] => Butyryl-[acp]. Butyryl-[acp] + NADP+ <=> But-2-enoyl-[acyl-carrier protein] + NADPH + H+ (R04430, EC 2.3.1.85, 1.3.1.-). Catalysed by fatty acid synthase, animal type: 126734800, 126738221, FASN1; mitochondrial enoyl-[acyl-carrier protein] reductase / trans-2-enoyl-CoA reductase: 126737765.
5) Butyryl-[acp] + Malonyl-[acyl-carrier protein] => 3-Oxohexanoyl-[acp]. Butyryl-[acp] + Malonyl-[acyl-carrier protein] <=> 3-Oxohexanoyl-[acp] + CO2 + Acyl-carrier protein (R04952, EC 2.3.1.179, 2.3.1.85). Catalysed by fatty acid synthase, animal type: 126734800, 126738221, FASN1; 3-oxoacyl-[acyl-carrier-protein] synthase II: 126746075.
6) 3-Oxohexanoyl-[acp] => (3R)-3-Hydroxyhexanoyl-[acyl-carrier protein]. (3R)-3-Hydroxyhexanoyl-[acyl-carrier protein] + NADP+ <=> 3-Oxohexanoyl-[acp] + NADPH + H+ (R04953, EC 2.3.1.85). Catalysed by fatty acid synthase, animal type: 126734800, 126738221, FASN1.
7) (3R)-3-Hydroxyhexanoyl-[acyl-carrier protein] => trans-Hex-2-enoyl-[acp]. (3R)-3-Hydroxyhexanoyl-[acyl-carrier protein] <=> trans-Hex-2-enoyl-[acp] + H2O (R04954, EC 2.3.1.85). Catalysed by fatty acid synthase, animal type: 126734800, 126738221, FASN1.
8) trans-Hex-2-enoyl-[acp] => Hexanoyl-[acp]. Hexanoyl-[acp] + NADP+ <=> trans-Hex-2-enoyl-[acp] + NADPH + H+ (R04956, EC 2.3.1.85, 1.3.1.-). Catalysed by fatty acid synthase, animal type: 126734800, 126738221, FASN1; mitochondrial enoyl-[acyl-carrier protein] reductase / trans-2-enoyl-CoA reductase: 126737765.
9) Hexanoyl-[acp] + Malonyl-[acyl-carrier protein] => 3-Oxooctanoyl-[acp]. Hexanoyl-[acp] + Malonyl-[acyl-carrier protein] <=> 3-Oxooctanoyl-[acp] + CO2 + Acyl-carrier protein (R04957, EC 2.3.1.179, 2.3.1.85). Catalysed by fatty acid synthase, animal type: 126734800, 126738221, FASN1; 3-oxoacyl-[acyl-carrier-protein] synthase II: 126746075.
10) 3-Oxooctanoyl-[acp] => (3R)-3-Hydroxyoctanoyl-[acyl-carrier protein]. (3R)-3-Hydroxyoctanoyl-[acyl-carrier protein] + NADP+ <=> 3-Oxooctanoyl-[acp] + NADPH + H+ (R04536, EC 2.3.1.85). Catalysed by fatty acid synthase, animal type: 126734800, 126738221, FASN1.
11) (3R)-3-Hydroxyoctanoyl-[acyl-carrier protein] => trans-Oct-2-enoyl-[acp]. (3R)-3-Hydroxyoctanoyl-[acyl-carrier protein] <=> trans-Oct-2-enoyl-[acp] + H2O (R04537, EC 2.3.1.85). Catalysed by fatty acid synthase, animal type: 126734800, 126738221, FASN1.
12) trans-Oct-2-enoyl-[acp] => Octanoyl-[acp]. Octanoyl-[acp] + NADP+ <=> trans-Oct-2-enoyl-[acp] + NADPH + H+ (R04959, EC 2.3.1.85, 1.3.1.-). Catalysed by fatty acid synthase, animal type: 126734800, 126738221, FASN1; mitochondrial enoyl-[acyl-carrier protein] reductase / trans-2-enoyl-CoA reductase: 126737765.
13) Octanoyl-[acp] + Malonyl-[acyl-carrier protein] => 3-Oxodecanoyl-[acp]. Octanoyl-[acp] + Malonyl-[acyl-carrier protein] <=> 3-Oxodecanoyl-[acp] + CO2 + Acyl-carrier protein (R04960, EC 2.3.1.179, 2.3.1.85). Catalysed by fatty acid synthase, animal type: 126734800, 126738221, FASN1; 3-oxoacyl-[acyl-carrier-protein] synthase II: 126746075.
14) 3-Oxodecanoyl-[acp] => (3R)-3-Hydroxydecanoyl-[acyl-carrier protein]. (3R)-3-Hydroxydecanoyl-[acyl-carrier protein] + NADP+ <=> 3-Oxodecanoyl-[acp] + NADPH (R04534, EC 2.3.1.85). Catalysed by fatty acid synthase, animal type: 126734800, 126738221, FASN1.
15) (3R)-3-Hydroxydecanoyl-[acyl-carrier protein] => trans-Dec-2-enoyl-[acp]. (3R)-3-Hydroxydecanoyl-[acyl-carrier protein] <=> trans-Dec-2-enoyl-[acp] + H2O (R04535, EC 2.3.1.85). Catalysed by fatty acid synthase, animal type: 126734800, 126738221, FASN1.
16) trans-Dec-2-enoyl-[acp] => Decanoyl-[acp]. Decanoyl-[acp] + NADP+ <=> trans-Dec-2-enoyl-[acp] + NADPH + H+ (R04962, EC 2.3.1.85, 1.3.1.-). Catalysed by fatty acid synthase, animal type: 126734800, 126738221, FASN1; mitochondrial enoyl-[acyl-carrier protein] reductase / trans-2-enoyl-CoA reductase: 126737765.
17) Decanoyl-[acp] + Malonyl-[acyl-carrier protein] => 3-Oxododecanoyl-[acp]. Decanoyl-[acp] + Malonyl-[acyl-carrier protein] <=> 3-Oxododecanoyl-[acp] + CO2 + Acyl-carrier protein (R04963, EC 2.3.1.179, 2.3.1.85). Catalysed by fatty acid synthase, animal type: 126734800, 126738221, FASN1; 3-oxoacyl-[acyl-carrier-protein] synthase II: 126746075.
18) 3-Oxododecanoyl-[acp] => (3R)-3-Hydroxydodecanoyl-[acyl-carrier protein]. (3R)-3-Hydroxydodecanoyl-[acyl-carrier protein] + NADP+ <=> 3-Oxododecanoyl-[acp] + NADPH + H+ (R04964, EC 2.3.1.85). Catalysed by fatty acid synthase, animal type: 126734800, 126738221, FASN1.
19) (3R)-3-Hydroxydodecanoyl-[acyl-carrier protein] => trans-Dodec-2-enoyl-[acp]. (3R)-3-Hydroxydodecanoyl-[acyl-carrier protein] <=> trans-Dodec-2-enoyl-[acp] + H2O (R04965, EC 2.3.1.85). Catalysed by fatty acid synthase, animal type: 126734800, 126738221, FASN1.
20) trans-Dodec-2-enoyl-[acp] => Dodecanoyl-[acyl-carrier protein]. Dodecanoyl-[acyl-carrier protein] + NADP+ <=> trans-Dodec-2-enoyl-[acp] + NADPH + H+ (R04725, EC 2.3.1.85, 1.3.1.-). Catalysed by fatty acid synthase, animal type: 126734800, 126738221, FASN1; mitochondrial enoyl-[acyl-carrier protein] reductase / trans-2-enoyl-CoA reductase: 126737765.
21) Dodecanoyl-[acyl-carrier protein] + Malonyl-[acyl-carrier protein] => 3-Oxotetradecanoyl-[acp]. Dodecanoyl-[acyl-carrier protein] + Malonyl-[acyl-carrier protein] <=> 3-Oxotetradecanoyl-[acp] + CO2 + Acyl-carrier protein (R04726, EC 2.3.1.179, 2.3.1.85). Catalysed by fatty acid synthase, animal type: 126734800, 126738221, FASN1; 3-oxoacyl-[acyl-carrier-protein] synthase II: 126746075.
22) 3-Oxotetradecanoyl-[acp] => (3R)-3-Hydroxytetradecanoyl-[acyl-carrier protein]. (3R)-3-Hydroxytetradecanoyl-[acyl-carrier protein] + NADP+ <=> 3-Oxotetradecanoyl-[acp] + NADPH + H+ (R04566, EC 2.3.1.85). Catalysed by fatty acid synthase, animal type: 126734800, 126738221, FASN1.
23) (3R)-3-Hydroxytetradecanoyl-[acyl-carrier protein] => trans-Tetradec-2-enoyl-[acp]. (3R)-3-Hydroxytetradecanoyl-[acyl-carrier protein] <=> trans-Tetradec-2-enoyl-[acp] + H2O (R04568, EC 2.3.1.85). Catalysed by fatty acid synthase, animal type: 126734800, 126738221, FASN1.
24) trans-Tetradec-2-enoyl-[acp] => Tetradecanoyl-[acp]. Tetradecanoyl-[acp] + NADP+ <=> trans-Tetradec-2-enoyl-[acp] + NADPH + H+ (R04967, EC 2.3.1.85, 1.3.1.-). Catalysed by fatty acid synthase, animal type: 126734800, 126738221, FASN1; mitochondrial enoyl-[acyl-carrier protein] reductase / trans-2-enoyl-CoA reductase: 126737765.
25) Tetradecanoyl-[acp] + Malonyl-[acyl-carrier protein] => 3-Oxohexadecanoyl-[acp]. Tetradecanoyl-[acp] + Malonyl-[acyl-carrier protein] <=> 3-Oxohexadecanoyl-[acp] + CO2 + Acyl-carrier protein (R04968, EC 2.3.1.179, 2.3.1.85). Catalysed by fatty acid synthase, animal type: 126734800, 126738221, FASN1; 3-oxoacyl-[acyl-carrier-protein] synthase II: 126746075.
26) 3-Oxohexadecanoyl-[acp] => (3R)-3-Hydroxypalmitoyl-[acyl-carrier protein]. (3R)-3-Hydroxypalmitoyl-[acyl-carrier protein] + NADP+ <=> 3-Oxohexadecanoyl-[acp] + NADPH + H+ (R04543, EC 2.3.1.85). Catalysed by fatty acid synthase, animal type: 126734800, 126738221, FASN1.
27) (3R)-3-Hydroxypalmitoyl-[acyl-carrier protein] => trans-Hexadec-2-enoyl-[acp]. (3R)-3-Hydroxypalmitoyl-[acyl-carrier protein] <=> trans-Hexadec-2-enoyl-[acp] + H2O (R04544, EC 2.3.1.85). Catalysed by fatty acid synthase, animal type: 126734800, 126738221, FASN1.
28) trans-Hexadec-2-enoyl-[acp] => Hexadecanoyl-[acp]. Hexadecanoyl-[acp] + NADP+ <=> trans-Hexadec-2-enoyl-[acp] + NADPH + H+ (R04970, EC 2.3.1.85, 1.3.1.-). Catalysed by fatty acid synthase, animal type: 126734800, 126738221, FASN1; mitochondrial enoyl-[acyl-carrier protein] reductase / trans-2-enoyl-CoA reductase: 126737765.

beta-Oxidation (module M00087, complete in this genome):
1) Palmitoyl-CoA => trans-Hexadec-2-enoyl-CoA. Palmitoyl-CoA + FAD <=> trans-Hexadec-2-enoyl-CoA + FADH2 (R01279, EC 1.3.3.6, 1.3.8.7, 1.3.8.9). Catalysed by acyl-CoA oxidase: 126742330, 126742569, 126742570, 126746605, ACOX1 (126748613); acyl-CoA dehydrogenase: Mcad (126747235); very long chain acyl-CoA dehydrogenase: Acadvl (126748220).
2) trans-Hexadec-2-enoyl-CoA <=> (S)-3-Hydroxyhexadecanoyl-CoA. (S)-3-Hydroxyhexadecanoyl-CoA <=> trans-Hexadec-2-enoyl-CoA + H2O (R04738, EC 4.2.1.17). Catalysed by enoyl-CoA hydratase: Echs1 (126746694); enoyl-CoA hydratase / long-chain 3-hydroxyacyl-CoA dehydrogenase: Mtpalpha (126743588).
3) (S)-3-Hydroxyhexadecanoyl-CoA <=> 3-Oxopalmitoyl-CoA. (S)-3-Hydroxyhexadecanoyl-CoA + NAD+ <=> 3-Oxopalmitoyl-CoA + NADH + H+ (R04737, EC 1.1.1.211, 1.1.1.35). Catalysed by 3-hydroxyacyl-CoA dehydrogenase: 126746691, 126746693; enoyl-CoA hydratase / long-chain 3-hydroxyacyl-CoA dehydrogenase: Mtpalpha.
4) 3-Oxopalmitoyl-CoA <=> Tetradecanoyl-CoA + Acetyl-CoA. Tetradecanoyl-CoA + Acetyl-CoA <=> CoA + 3-Oxopalmitoyl-CoA (R03991, EC 2.3.1.16). Catalysed by acetyl-CoA acyltransferase 2: yip2 (126744431); acetyl-CoA acyltransferase: Mtpbeta (126735298).
5) Tetradecanoyl-CoA => trans-Tetradec-2-enoyl-CoA. Tetradecanoyl-CoA + FAD <=> trans-Tetradec-2-enoyl-CoA + FADH2 (R03990, EC 1.3.3.6, 1.3.8.7, 1.3.8.9). Catalysed by acyl-CoA oxidase: 126742330, 126742569, 126742570, 126746605, ACOX1; acyl-CoA dehydrogenase: Mcad; very long chain acyl-CoA dehydrogenase: Acadvl.
6) trans-Tetradec-2-enoyl-CoA <=> (S)-3-Hydroxytetradecanoyl-CoA. (S)-3-Hydroxytetradecanoyl-CoA <=> trans-Tetradec-2-enoyl-CoA + H2O (R04740, EC 4.2.1.17). Catalysed by enoyl-CoA hydratase: Echs1; enoyl-CoA hydratase / long-chain 3-hydroxyacyl-CoA dehydrogenase: Mtpalpha.
7) (S)-3-Hydroxytetradecanoyl-CoA <=> 3-Oxotetradecanoyl-CoA. (S)-3-Hydroxytetradecanoyl-CoA + NAD+ <=> 3-Oxotetradecanoyl-CoA + NADH (R04739, EC 1.1.1.211, 1.1.1.35). Catalysed by 3-hydroxyacyl-CoA dehydrogenase: 126746691, 126746693; enoyl-CoA hydratase / long-chain 3-hydroxyacyl-CoA dehydrogenase: Mtpalpha.
8) 3-Oxotetradecanoyl-CoA <=> Lauroyl-CoA + Acetyl-CoA. Lauroyl-CoA + Acetyl-CoA <=> CoA + 3-Oxotetradecanoyl-CoA (R03858, EC 2.3.1.16). Catalysed by acetyl-CoA acyltransferase 2: yip2; acetyl-CoA acyltransferase: Mtpbeta.
9) Lauroyl-CoA => 2-trans-Dodecenoyl-CoA. Lauroyl-CoA + FAD <=> 2-trans-Dodecenoyl-CoA + FADH2 (R03857, EC 1.3.3.6, 1.3.8.7). Catalysed by acyl-CoA oxidase: 126742330, 126742569, 126742570, 126746605, ACOX1; acyl-CoA dehydrogenase: Mcad.
10) 2-trans-Dodecenoyl-CoA <=> (S)-3-Hydroxydodecanoyl-CoA. (S)-3-Hydroxydodecanoyl-CoA <=> 2-trans-Dodecenoyl-CoA + H2O (R04170, EC 4.2.1.17). Catalysed by enoyl-CoA hydratase: Echs1; enoyl-CoA hydratase / long-chain 3-hydroxyacyl-CoA dehydrogenase: Mtpalpha.
11) (S)-3-Hydroxydodecanoyl-CoA <=> 3-Oxododecanoyl-CoA. (S)-3-Hydroxydodecanoyl-CoA + NAD+ <=> 3-Oxododecanoyl-CoA + NADH + H+ (R04741, EC 1.1.1.211, 1.1.1.35). Catalysed by 3-hydroxyacyl-CoA dehydrogenase: 126746691, 126746693; enoyl-CoA hydratase / long-chain 3-hydroxyacyl-CoA dehydrogenase: Mtpalpha.
12) 3-Oxododecanoyl-CoA <=> Decanoyl-CoA + Acetyl-CoA. Decanoyl-CoA + Acetyl-CoA <=> CoA + 3-Oxododecanoyl-CoA (R04742, EC 2.3.1.16). Catalysed by acetyl-CoA acyltransferase 2: yip2; acetyl-CoA acyltransferase: Mtpbeta.
13) Decanoyl-CoA => trans-Dec-2-enoyl-CoA. Decanoyl-CoA + FAD <=> trans-Dec-2-enoyl-CoA + FADH2 (R04754, EC 1.3.3.6, 1.3.8.7). Catalysed by acyl-CoA oxidase: 126742330, 126742569, 126742570, 126746605, ACOX1; acyl-CoA dehydrogenase: Mcad.
14) trans-Dec-2-enoyl-CoA <=> (S)-Hydroxydecanoyl-CoA. (S)-Hydroxydecanoyl-CoA <=> trans-Dec-2-enoyl-CoA + H2O (R04744, EC 4.2.1.17). Catalysed by enoyl-CoA hydratase: Echs1; enoyl-CoA hydratase / long-chain 3-hydroxyacyl-CoA dehydrogenase: Mtpalpha.
15) (S)-Hydroxydecanoyl-CoA <=> 3-Oxodecanoyl-CoA. (S)-Hydroxydecanoyl-CoA + NAD+ <=> 3-Oxodecanoyl-CoA + NADH + H+ (R04743, EC 1.1.1.211, 1.1.1.35). Catalysed by 3-hydroxyacyl-CoA dehydrogenase: 126746691, 126746693; enoyl-CoA hydratase / long-chain 3-hydroxyacyl-CoA dehydrogenase: Mtpalpha.
16) 3-Oxodecanoyl-CoA <=> Octanoyl-CoA + Acetyl-CoA. Octanoyl-CoA + Acetyl-CoA <=> CoA + 3-Oxodecanoyl-CoA (R03778, EC 2.3.1.16). Catalysed by acetyl-CoA acyltransferase 2: yip2; acetyl-CoA acyltransferase: Mtpbeta.
17) Octanoyl-CoA => trans-Oct-2-enoyl-CoA. Octanoyl-CoA + FAD <=> trans-Oct-2-enoyl-CoA + FADH2 (R03777, EC 1.3.3.6, 1.3.8.7). Catalysed by acyl-CoA oxidase: 126742330, 126742569, 126742570, 126746605, ACOX1; acyl-CoA dehydrogenase: Mcad.
18) trans-Oct-2-enoyl-CoA <=> (S)-3-Hydroxyoctanoyl-CoA. (S)-3-Hydroxyoctanoyl-CoA <=> trans-Oct-2-enoyl-CoA + H2O (R04746, EC 4.2.1.17). Catalysed by enoyl-CoA hydratase: Echs1; enoyl-CoA hydratase / long-chain 3-hydroxyacyl-CoA dehydrogenase: Mtpalpha.
19) (S)-3-Hydroxyoctanoyl-CoA <=> 3-Oxooctanoyl-CoA. (S)-3-Hydroxyoctanoyl-CoA + NAD+ <=> 3-Oxooctanoyl-CoA + NADH + H+ (R04745, EC 1.1.1.211, 1.1.1.35). Catalysed by 3-hydroxyacyl-CoA dehydrogenase: 126746691, 126746693; enoyl-CoA hydratase / long-chain 3-hydroxyacyl-CoA dehydrogenase: Mtpalpha.
20) 3-Oxooctanoyl-CoA <=> Hexanoyl-CoA + Acetyl-CoA. Hexanoyl-CoA + Acetyl-CoA <=> CoA + 3-Oxooctanoyl-CoA (R04747, EC 2.3.1.16). Catalysed by acetyl-CoA acyltransferase 2: yip2; acetyl-CoA acyltransferase: Mtpbeta.
21) Hexanoyl-CoA => trans-Hex-2-enoyl-CoA. Hexanoyl-CoA + FAD <=> trans-Hex-2-enoyl-CoA + FADH2 (R04751, EC 1.3.3.6, 1.3.8.1, 1.3.8.5, 1.3.8.7). Catalysed by acyl-CoA oxidase: 126742330, 126742569, 126742570, 126746605, ACOX1; butyryl-CoA dehydrogenase: 126737561, Arc42 (126740278); acyl-CoA dehydrogenase: Mcad; short-chain 2-methylacyl-CoA dehydrogenase: 126734028.
22) trans-Hex-2-enoyl-CoA <=> (S)-Hydroxyhexanoyl-CoA. (S)-Hydroxyhexanoyl-CoA <=> trans-Hex-2-enoyl-CoA + H2O (R04749, EC 4.2.1.17). Catalysed by enoyl-CoA hydratase: Echs1; enoyl-CoA hydratase / long-chain 3-hydroxyacyl-CoA dehydrogenase: Mtpalpha.
23) (S)-Hydroxyhexanoyl-CoA <=> 3-Oxohexanoyl-CoA. (S)-Hydroxyhexanoyl-CoA + NAD+ <=> 3-Oxohexanoyl-CoA + NADH + H+ (R04748, EC 1.1.1.211, 1.1.1.35). Catalysed by 3-hydroxyacyl-CoA dehydrogenase: 126746691, 126746693; enoyl-CoA hydratase / long-chain 3-hydroxyacyl-CoA dehydrogenase: Mtpalpha.
24) 3-Oxohexanoyl-CoA <=> Butanoyl-CoA + Acetyl-CoA. Acetyl-CoA + Butanoyl-CoA <=> CoA + 3-Oxohexanoyl-CoA (R01177, EC 2.3.1.16, 2.3.1.9). Catalysed by acetyl-CoA C-acetyltransferase: Acat1 (126742642), Acat2 (126748844); acetyl-CoA acyltransferase 2: yip2; acetyl-CoA acyltransferase: Mtpbeta.
25) Butanoyl-CoA <=> Crotonoyl-CoA. Butanoyl-CoA + FAD <=> FADH2 + Crotonoyl-CoA (R01175, EC 1.3.3.6, 1.3.8.1, 1.3.8.7). Catalysed by acyl-CoA oxidase: 126742330, 126742569, 126742570, 126746605, ACOX1; butyryl-CoA dehydrogenase: 126737561, Arc42; acyl-CoA dehydrogenase: Mcad; short-chain 2-methylacyl-CoA dehydrogenase: 126734028.
26) Crotonoyl-CoA <=> (S)-3-Hydroxybutanoyl-CoA. (S)-3-Hydroxybutanoyl-CoA <=> Crotonoyl-CoA + H2O (R03026, EC 4.2.1.17). Catalysed by enoyl-CoA hydratase: Echs1; enoyl-CoA hydratase / long-chain 3-hydroxyacyl-CoA dehydrogenase: Mtpalpha.
27) (S)-3-Hydroxybutanoyl-CoA <=> Acetoacetyl-CoA. (S)-3-Hydroxybutanoyl-CoA + NAD+ <=> Acetoacetyl-CoA + NADH + H+ (R01975, EC 1.1.1.35). Catalysed by 3-hydroxyacyl-CoA dehydrogenase: 126746691, 126746693.
28) Acetoacetyl-CoA <=> Acetyl-CoA. 2 Acetyl-CoA <=> CoA + Acetoacetyl-CoA (R00238, EC 2.3.1.16, 2.3.1.9). Catalysed by acetyl-CoA C-acetyltransferase: Acat1, Acat2; acetyl-CoA acyltransferase 2: yip2; acetyl-CoA acyltransferase: Mtpbeta.

Fatty acid elongation in mitochondria (module M00085, complete in this genome):
1) Acyl-CoA + Acetyl-CoA => 3-Oxoacyl-CoA. Acyl-CoA + Acetyl-CoA <=> CoA + 3-Oxoacyl-CoA (R00391, EC 2.3.1.16). Catalysed by acetyl-CoA acyltransferase 2: yip2; acetyl-CoA acyltransferase: Mtpbeta.
2) 3-Oxoacyl-CoA => (3S)-3-Hydroxyacyl-CoA. (3S)-3-Hydroxyacyl-CoA + NAD+ <=> 3-Oxoacyl-CoA + NADH + H+ (R01778, EC 1.1.1.211, 1.1.1.35). Catalysed by 3-hydroxyacyl-CoA dehydrogenase: 126746691, 126746693; enoyl-CoA hydratase / long-chain 3-hydroxyacyl-CoA dehydrogenase: Mtpalpha.
3) (3S)-3-Hydroxyacyl-CoA => trans-2,3-Dehydroacyl-CoA. (3S)-3-Hydroxyacyl-CoA <=> trans-2,3-Dehydroacyl-CoA + H2O (R02685, EC 4.2.1.17). Catalysed by enoyl-CoA hydratase: Echs1; enoyl-CoA hydratase / long-chain 3-hydroxyacyl-CoA dehydrogenase: Mtpalpha.
4) trans-2,3-Dehydroacyl-CoA => Acyl-CoA. Acyl-CoA + NADP+ <=> trans-2,3-Dehydroacyl-CoA + NADPH + H+ (R07162, EC 1.3.1.38). Catalysed by mitochondrial enoyl-[acyl-carrier protein] reductase / trans-2-enoyl-CoA reductase: 126737765.
5) From the substrate of step 1: Butanoyl-CoA + Acetyl-CoA <=> 3-Oxohexanoyl-CoA. Reaction R01177 (Acat1, Acat2, yip2, Mtpbeta), as in step 24 of module M00087.
6) 3-Oxohexanoyl-CoA <=> (S)-Hydroxyhexanoyl-CoA. Reaction R04748 (126746691, 126746693, Mtpalpha), as in step 23 of module M00087.
7) (S)-Hydroxyhexanoyl-CoA <=> trans-Hex-2-enoyl-CoA. Reaction R04749 (Echs1, Mtpalpha), as in step 22 of module M00087.
8) trans-Hex-2-enoyl-CoA => Hexanoyl-CoA. trans-Hex-2-enoyl-CoA + NADPH + H+ <=> Hexanoyl-CoA + NADP+ (R06985, EC 1.3.1.38). Catalysed by mitochondrial enoyl-[acyl-carrier protein] reductase / trans-2-enoyl-CoA reductase: 126737765.
9) Hexanoyl-CoA + Acetyl-CoA <=> 3-Oxooctanoyl-CoA. Reaction R04747 (yip2, Mtpbeta), as in step 20 of module M00087.
10) 3-Oxooctanoyl-CoA <=> (S)-3-Hydroxyoctanoyl-CoA. Reaction R04745 (126746691, 126746693, Mtpalpha), as in step 19 of module M00087.
11) (S)-3-Hydroxyoctanoyl-CoA <=> trans-Oct-2-enoyl-CoA. Reaction R04746 (Echs1, Mtpalpha), as in step 18 of module M00087.
12) trans-Oct-2-enoyl-CoA => Octanoyl-CoA. Octanoyl-CoA + NADP+ <=> trans-Oct-2-enoyl-CoA + NADPH + H+ (R03776, EC 1.3.1.38). Catalysed by mitochondrial enoyl-[acyl-carrier protein] reductase / trans-2-enoyl-CoA reductase: 126737765.
13) Octanoyl-CoA + Acetyl-CoA <=> 3-Oxodecanoyl-CoA. Reaction R03778 (yip2, Mtpbeta), as in step 16 of module M00087.
14) 3-Oxodecanoyl-CoA <=> (S)-Hydroxydecanoyl-CoA. Reaction R04743 (126746691, 126746693, Mtpalpha), as in step 15 of module M00087.
15) (S)-Hydroxydecanoyl-CoA <=> trans-Dec-2-enoyl-CoA. Reaction R04744 (Echs1, Mtpalpha), as in step 14 of module M00087.
16) trans-Dec-2-enoyl-CoA => Decanoyl-CoA. Decanoyl-CoA + NADP+ <=> trans-Dec-2-enoyl-CoA + NADPH + H+ (R04753, EC 1.3.1.38). Catalysed by mitochondrial enoyl-[acyl-carrier protein] reductase / trans-2-enoyl-CoA reductase: 126737765.
17) Decanoyl-CoA + Acetyl-CoA <=> 3-Oxododecanoyl-CoA. Reaction R04742 (yip2, Mtpbeta), as in step 12 of module M00087.
18) 3-Oxododecanoyl-CoA <=> (S)-3-Hydroxydodecanoyl-CoA. Reaction R04741 (126746691, 126746693, Mtpalpha), as in step 11 of module M00087.
19) (S)-3-Hydroxydodecanoyl-CoA <=> 2-trans-Dodecenoyl-CoA. Reaction R04170 (Echs1, Mtpalpha), as in step 10 of module M00087.
20) 2-trans-Dodecenoyl-CoA => Lauroyl-CoA. Lauroyl-CoA + NADP+ <=> 2-trans-Dodecenoyl-CoA + NADPH + H+ (R03856, EC 1.3.1.38). Catalysed by mitochondrial enoyl-[acyl-carrier protein] reductase / trans-2-enoyl-CoA reductase: 126737765.
21) Lauroyl-CoA + Acetyl-CoA <=> 3-Oxotetradecanoyl-CoA. Reaction R03858 (yip2, Mtpbeta), as in step 8 of module M00087.
22) 3-Oxotetradecanoyl-CoA <=> (S)-3-Hydroxytetradecanoyl-CoA. Reaction R04739 (126746691, 126746693, Mtpalpha), as in step 7 of module M00087.
23) (S)-3-Hydroxytetradecanoyl-CoA <=> trans-Tetradec-2-enoyl-CoA. Reaction R04740 (Echs1, Mtpalpha), as in step 6 of module M00087.
24) trans-Tetradec-2-enoyl-CoA => Tetradecanoyl-CoA. Tetradecanoyl-CoA + NADP+ <=> trans-Tetradec-2-enoyl-CoA + NADPH + H+ (R03989, EC 1.3.1.38). Catalysed by mitochondrial enoyl-[acyl-carrier protein] reductase / trans-2-enoyl-CoA reductase: 126737765.
25) Tetradecanoyl-CoA + Acetyl-CoA <=> 3-Oxopalmitoyl-CoA. Reaction R03991 (yip2, Mtpbeta), as in step 4 of module M00087.
26) 3-Oxopalmitoyl-CoA <=> (S)-3-Hydroxyhexadecanoyl-CoA. Reaction R04737 (126746691, 126746693, Mtpalpha), as in step 3 of module M00087.
27) (S)-3-Hydroxyhexadecanoyl-CoA <=> trans-Hexadec-2-enoyl-CoA. Reaction R04738 (Echs1, Mtpalpha), as in step 2 of module M00087.
28) trans-Hexadec-2-enoyl-CoA => Palmitoyl-CoA. Palmitoyl-CoA + NADP+ <=> trans-Hexadec-2-enoyl-CoA + NADPH + H+ (R01278, EC 1.3.1.38). Catalysed by mitochondrial enoyl-[acyl-carrier protein] reductase / trans-2-enoyl-CoA reductase: 126737765.

beta-Oxidation, peroxisome, VLCFA (module M00861, complete in this genome):
1) (6Z,9Z,12Z,15Z,18Z,21Z)-Tetracosahexaenoyl-CoA => (2E,6Z,9Z,12Z,15Z,18Z,21Z)-Tetracosaheptaenoyl-CoA. (6Z,9Z,12Z,15Z,18Z,21Z)-Tetracosahexaenoyl-CoA + Oxygen <=> (2E,6Z,9Z,12Z,15Z,18Z,21Z)-Tetracosaheptaenoyl-CoA + Hydrogen peroxide (R07934, EC 1.3.3.6). Catalysed by acyl-CoA oxidase: 126742330, 126742569, 126742570, 126746605, ACOX1.
2) (2E,6Z,9Z,12Z,15Z,18Z,21Z)-Tetracosaheptaenoyl-CoA => (3R,6Z,9Z,12Z,15Z,18Z,21Z)-3-Hydroxytetracosahexaenoyl-CoA. (3R,6Z,9Z,12Z,15Z,18Z,21Z)-3-Hydroxytetracosahexaenoyl-CoA <=> (2E,6Z,9Z,12Z,15Z,18Z,21Z)-Tetracosaheptaenoyl-CoA + H2O (R07935, EC 4.2.1.119). Catalysed by (3R)-3-hydroxyacyl-CoA dehydrogenase / 3a,7a,12a-trihydroxy-5b-cholest-24-enoyl-CoA hydratase / enoyl-CoA hydratase 2: 126743269.
3) (3R,6Z,9Z,12Z,15Z,18Z,21Z)-3-Hydroxytetracosahexaenoyl-CoA => (6Z,9Z,12Z,15Z,18Z,21Z)-3-Oxotetracosahexaenoyl-CoA. (3R,6Z,9Z,12Z,15Z,18Z,21Z)-3-Hydroxytetracosahexaenoyl-CoA + NAD+ <=> (6Z,9Z,12Z,15Z,18Z,21Z)-3-Oxotetracosahexaenoyl-CoA + NADH + H+ (R07936, EC 1.1.1.-). Catalysed by (3R)-3-hydroxyacyl-CoA dehydrogenase / 3a,7a,12a-trihydroxy-5b-cholest-24-enoyl-CoA hydratase / enoyl-CoA hydratase 2: 126743269.
4) (6Z,9Z,12Z,15Z,18Z,21Z)-3-Oxotetracosahexaenoyl-CoA => (4Z,7Z,10Z,13Z,16Z,19Z)-Docosahexaenoyl-CoA. (4Z,7Z,10Z,13Z,16Z,19Z)-Docosahexaenoyl-CoA + Acetyl-CoA <=> CoA + (6Z,9Z,12Z,15Z,18Z,21Z)-3-Oxotetracosahexaenoyl-CoA (R07937, EC 2.3.1.176). Catalysed by sterol carrier protein 2: ScpX (126734681).
5) New starting compound: (6Z,9Z,12Z,15Z,18Z)-Tetracosapentaenoyl-CoA => (2E,6Z,9Z,12Z,15Z,18Z)-Tetracosahexaenoyl-CoA. (6Z,9Z,12Z,15Z,18Z)-Tetracosapentaenoyl-CoA + Oxygen <=> (2E,6Z,9Z,12Z,15Z,18Z)-Tetracosahexaenoyl-CoA + Hydrogen peroxide (R07950, EC 1.3.3.6). Catalysed by acyl-CoA oxidase: 126742330, 126742569, 126742570, 126746605, ACOX1.
6) (2E,6Z,9Z,12Z,15Z,18Z)-Tetracosahexaenoyl-CoA => (3R,6Z,9Z,12Z,15Z,18Z)-3-Hydroxytetracosapentaenoyl-CoA. (3R,6Z,9Z,12Z,15Z,18Z)-3-Hydroxytetracosapentaenoyl-CoA <=> (2E,6Z,9Z,12Z,15Z,18Z)-Tetracosahexaenoyl-CoA + H2O (R07951, EC 4.2.1.119). Catalysed by (3R)-3-hydroxyacyl-CoA dehydrogenase / 3a,7a,12a-trihydroxy-5b-cholest-24-enoyl-CoA hydratase / enoyl-CoA hydratase 2: 126743269.
7) (3R,6Z,9Z,12Z,15Z,18Z)-3-Hydroxytetracosapentaenoyl-CoA => (6Z,9Z,12Z,15Z,18Z)-3-Oxotetracosapentaenoyl-CoA. (3R,6Z,9Z,12Z,15Z,18Z)-3-Hydroxytetracosapentaenoyl-CoA + NAD+ <=> (6Z,9Z,12Z,15Z,18Z)-3-Oxotetracosapentaenoyl-CoA + NADH + H+ (R07952, EC 1.1.1.-). Catalysed by (3R)-3-hydroxyacyl-CoA dehydrogenase / 3a,7a,12a-trihydroxy-5b-cholest-24-enoyl-CoA hydratase / enoyl-CoA hydratase 2: 126743269.
8) (6Z,9Z,12Z,15Z,18Z)-3-Oxotetracosapentaenoyl-CoA => (4Z,7Z,10Z,13Z,16Z)-Docosapentaenoyl-CoA. (4Z,7Z,10Z,13Z,16Z)-Docosapentaenoyl-CoA + Acetyl-CoA <=> CoA + (6Z,9Z,12Z,15Z,18Z)-3-Oxotetracosapentaenoyl-CoA (R07953, EC 2.3.1.176). Catalysed by sterol carrier protein 2: ScpX.

Fatty acid biosynthesis, initiation (module M00082, complete in this genome):
1) Acetyl-CoA => Malonyl-CoA. ATP + Acetyl-CoA + HCO3- <=> ADP + Orthophosphate + Malonyl-CoA (R00742, EC 6.4.1.2). Catalysed by acetyl-CoA carboxylase / biotin carboxylase 1: 126748614.
2) Malonyl-CoA => Malonyl-[acyl-carrier protein]. Malonyl-CoA + Acyl-carrier protein <=> CoA + Malonyl-[acyl-carrier protein] (R01626, EC 2.3.1.39, 2.3.1.85). Catalysed by [acyl-carrier-protein] S-malonyltransferase: beg (126735725); fatty acid synthase, animal type: 126734800, 126738221, FASN1.
3) From the substrate of step 1: Acetyl-CoA => Acetyl-[acyl-carrier protein]. Acetyl-CoA + Acyl-carrier protein <=> CoA + Acetyl-[acyl-carrier protein] (R01624, EC 2.3.1.85). Catalysed by fatty acid synthase, animal type: 126734800, 126738221, FASN1.
4) Acetyl-[acyl-carrier protein] + Malonyl-[acyl-carrier protein] => Acetoacetyl-[acp]. Reaction R04355 (126734800, 126738221, FASN1, 126746075), as in step 1 of module M00083.

Further reactions:
- Hexadecanoic acid => Palmitoyl-CoA. ATP + Hexadecanoic acid + CoA <=> AMP + Palmitoyl-CoA + Diphosphate (R01280, EC 6.2.1.3). Catalysed by long-chain-fatty-acid---CoA ligase: 126744838, Acsl (126745976); long-chain-fatty-acid---CoA ligase: bgm (126749196).
- Hexadecanoyl-[acp] => Hexadecanoic acid. Hexadecanoyl-[acp] + H2O <=> Acyl-carrier protein + Hexadecanoic acid (R01706, EC 2.3.1.85). Catalysed by fatty acid synthase, animal type: 126734800, 126738221, FASN1.
- Hexadecanoyl-[acp] => 3-Oxostearoyl-[acp]. Hexadecanoyl-[acp] + Malonyl-[acyl-carrier protein] <=> 3-Oxostearoyl-[acp] + Acyl-carrier protein + CO2 (R07762, EC 2.3.1.179, 2.3.1.199). Catalysed by 3-oxoacyl-[acyl-carrier-protein] synthase II: 126746075; elongation of very long chain fatty acids protein 6: Baldspot (126745929).
- Palmitoyl-CoA => Hexadecanoic acid. Palmitoyl-CoA + H2O <=> CoA + Hexadecanoic acid (R01274, EC 3.1.2.22). Catalysed by palmitoyl-protein thioesterase: Ppt2 (126734944), Ppt1 (126741266).
- Palmitoyl-CoA => 3-Oxostearoyl-CoA. Malonyl-CoA + Palmitoyl-CoA <=> 3-Oxostearoyl-CoA + CoA + CO2 (R07758, EC 2.3.1.199). Catalysed by elongation of very long chain fatty acids protein 6: Baldspot.
- 3-Oxostearoyl-CoA => 3-Hydroxyoctadecanoyl-CoA. 3-Oxostearoyl-CoA + NADPH + H+ <=> 3-Hydroxyoctadecanoyl-CoA + NADP+ (R07759, EC 1.1.1.330). Catalysed by 17beta-estradiol 17-dehydrogenase / very-long-chain 3-oxoacyl-CoA reductase: spidey (126748588).
- 3-Hydroxyoctadecanoyl-CoA => (2E)-Octadecenoyl-CoA. 3-Hydroxyoctadecanoyl-CoA <=> (2E)-Octadecenoyl-CoA + H2O (R07760, EC 4.2.1.134). Catalysed by very-long-chain (3R)-3-hydroxyacyl-CoA dehydratase: Hacd2 (126736329), Hacd1 (126736714).
- (2E)-Octadecenoyl-CoA => Stearoyl-CoA. (2E)-Octadecenoyl-CoA + NADPH + H+ <=> Stearoyl-CoA + NADP+ (R07761, EC 1.3.1.93). Catalysed by very-long-chain enoyl-CoA reductase: Sc2 (126748586).
- Links Stearoyl-CoA and Oleoyl-CoA. Stearoyl-CoA + 2 Ferrocytochrome b5 + Oxygen + 2 H+ <=> Oleoyl-CoA + 2 Ferricytochrome b5 + 2 H2O (R02222, EC 1.14.19.1). Catalysed by stearoyl-CoA desaturase (Delta-9 desaturase): 126734586, 126743511, 126743805, 126743914, 126743984, 126744309, 126745108, 126745109, 126746367.
- L-Palmitoylcarnitine => Palmitoyl-CoA. Palmitoyl-CoA + L-Carnitine <=> CoA + L-Palmitoylcarnitine (R01923, EC 2.3.1.21). Catalysed by carnitine O-palmitoyltransferase 1, liver isoform: whd (126745214).
- Malonate => Malonyl-CoA. ATP + Malonate + CoA <=> AMP + Diphosphate + Malonyl-CoA (R12300, EC 6.2.1.76, 6.2.1.-). Catalysed by malonyl-CoA/methylmalonyl-CoA synthetase: 126735847, 126740154.

Other genes on the map:
- 126736618: elongation of very long chain fatty acids protein 4-like [K10249; EC 2.3.1.199]
- 126742851: elongation of very long chain fatty acids protein AAEL008004-like [K10250; EC 2.3.1.199]

Modules complete in this genome:
- beta-Oxidation, acyl-CoA synthesis (M00086)
- Fatty acid elongation in endoplasmic reticulum (M00415)
- Fatty acid biosynthesis, initiation (M00082)
- Fatty acid biosynthesis, elongation (M00083)
- Fatty acid elongation in mitochondria (M00085)
- beta-Oxidation (M00087)
- beta-Oxidation, peroxisome, VLCFA (M00861)
